Urea cycle in Campylobacter showae CSUNSWCD
Subsystem of AGORA2 Campylobacter showae CSUNSWCD, a genome-scale metabolic model of Campylobacter showae CSUNSWCD, version 2.01. It holds 3 reactions and 2 genes.

1. L-Glutamate 5-Semialdehyde Dehydratase (Spontaneous)
   L-Glutamate 5-semialdehyde -> 1-Pyrroline-5-carboxylate + H2O + H+  (cytosol)

2. ornithine carbamoyltransferase, EC 2.1.3.3
   Carbamoyl phosphate + Ornithine <-> L-citrulline + H+ + phosphate  (cytosol)
   Genes: 1244083.3.524_21.peg

3. Ornithine Decarboxylase, EC 4.1.1.17
   H+ + Ornithine -> CO2 + Putrescine  (cytosol)
   Genes: g.25852.CDS.1486